Pathway: Vitamin B6 metabolism - Mycobacterium avium subsp. paratuberculosis E93
KEGG pathway mavu00750
Organism: Mycobacterium avium subsp. paratuberculosis E93 (Prokaryotes > Bacteria > Actinomycetota > Mycobacterium)
The steps and any description are KEGG's general ones. This genome's genes are matched to them by orthology.
Class: Metabolism > Metabolism of cofactors and vitamins

Reactions
2-Oxo-3-hydroxy-4-phosphobutanoate <=> O-Phospho-4-hydroxy-L-threonine. O-Phospho-4-hydroxy-L-threonine + 2-Oxoglutarate <=> 2-Oxo-3-hydroxy-4-phosphobutanoate + L-Glutamate (R05085, EC 2.6.1.52). Catalysed by phosphoserine aminotransferase: RE97_15085.
Pyridoxine phosphate => Pyridoxal phosphate. Pyridoxine phosphate + Oxygen <=> Hydrogen peroxide + Pyridoxal phosphate (R00278, EC 1.4.3.5). Catalysed by pyridoxamine 5'-phosphate oxidase: RE97_15060.
D-Ribose 5-phosphate + D-Glyceraldehyde 3-phosphate + L-Glutamine => Pyridoxal phosphate. D-Ribose 5-phosphate + D-Glyceraldehyde 3-phosphate + L-Glutamine <=> Pyridoxal phosphate + L-Glutamate + 3 H2O + Orthophosphate (R10089, EC 4.3.3.6). Catalysed by pyridoxal 5'-phosphate synthase pdxS subunit: RE97_05490; pyridoxal 5'-phosphate synthase pdxT subunit: RE97_05500.
O-Phospho-4-hydroxy-L-threonine => 4-Hydroxy-L-threonine. O-Phospho-4-hydroxy-L-threonine + H2O <=> 4-Hydroxy-L-threonine + Orthophosphate (R05086, EC 4.2.3.1). Catalysed by threonine synthase: RE97_06700.
Pyridoxine <=> Pyridoxal. Pyridoxine + NADP+ <=> Pyridoxal + NADPH + H+ (R01708, EC 1.1.1.65). Catalysed by pyridoxine 4-dehydrogenase: RE97_05440, RE97_20730.
Pyridoxine <=> Pyridoxal. Pyridoxine + Oxygen <=> Pyridoxal + Hydrogen peroxide (R01711, EC 1.4.3.5). Catalysed by pyridoxamine 5'-phosphate oxidase: RE97_15060.
Pyridoxamine phosphate => Pyridoxal phosphate. Pyridoxamine phosphate + H2O + Oxygen <=> Pyridoxal phosphate + Ammonia + Hydrogen peroxide (R00277, EC 1.4.3.5). Catalysed by pyridoxamine 5'-phosphate oxidase: RE97_15060.
Pyridoxamine <=> Pyridoxal. Pyridoxamine + H2O + Oxygen <=> Pyridoxal + Ammonia + Hydrogen peroxide (R01710, EC 1.4.3.5). Catalysed by pyridoxamine 5'-phosphate oxidase: RE97_15060.

Modules complete in this genome
Pyridoxal phosphate biosynthesis, R5P + glyceraldehyde-3P + glutamine => pyridoxal-P (M00916)
